Pathway: Microbial metabolism in diverse environments - Reinekea forsetii (part 2 of 2)
KEGG pathway rfo01120
Organism: Reinekea forsetii (Prokaryotes > Bacteria > other Gammaproteobacteria > Reinekea)
The steps and any description are KEGG's general ones. This genome's genes are matched to them by orthology.

Further reactions
  Isocitrate <=> Glyoxylate. Isocitrate <=> Succinate + Glyoxylate (R00479, EC 4.1.3.1). Catalysed by isocitrate/methylisocitrate lyase: REIFOR_01757.
  3-Phospho-D-glycerate <=> 3-Phosphonooxypyruvate. 3-Phospho-D-glycerate + NAD+ <=> 3-Phosphonooxypyruvate + NADH + H+ (R01513, EC 1.1.1.95). Catalysed by D-3-phosphoglycerate dehydrogenase / 2-oxoglutarate reductase: REIFOR_00224, REIFOR_00924, REIFOR_02476.
  Glycerone phosphate <=> Methylglyoxal. Glycerone phosphate <=> Methylglyoxal + Orthophosphate (R01016, EC 4.2.3.3). Catalysed by methylglyoxal synthase: REIFOR_01784.
  D-Ribose 5-phosphate <=> 5-Phospho-alpha-D-ribose 1-diphosphate. ATP + D-Ribose 5-phosphate <=> AMP + 5-Phospho-alpha-D-ribose 1-diphosphate (R01049, EC 2.7.6.1). Catalysed by ribose-phosphate pyrophosphokinase: REIFOR_01371, REIFOR_02729.
  Glutaconyl-1-CoA <=> Crotonoyl-CoA. Glutaconyl-1-CoA <=> Crotonoyl-CoA + CO2 (R03028, EC 1.3.8.6, 7.2.4.5). Catalysed by carboxybiotin decarboxylase: REIFOR_00982.
  L-Serine <=> O-Acetyl-L-serine. L-Serine + Acetyl-CoA <=> O-Acetyl-L-serine + CoA (R00586, EC 2.3.1.30). Catalysed by serine O-acetyltransferase: REIFOR_01352, REIFOR_02065.
  Hydrogen sulfide + O-Acetyl-L-serine <=> Acetate + L-Cysteine. O-Acetyl-L-serine + Hydrogen sulfide <=> L-Cysteine + Acetate (R00897, EC 2.5.1.47). Catalysed by cysteine synthase: REIFOR_00308.
  L-Serine <=> 5,10-Methylenetetrahydromethanopterin. L-Serine + 5,6,7,8-Tetrahydromethanopterin <=> 5,10-Methylenetetrahydromethanopterin + Glycine + H2O (R09099, EC 2.1.2.1). Catalysed by glycine hydroxymethyltransferase: REIFOR_00396.
  2-Phospho-D-glycerate <=> 3-Phospho-D-glycerate (R01518, EC 5.4.2.12). Catalysed by 2,3-bisphosphoglycerate-independent phosphoglycerate mutase: REIFOR_00889.
  alpha-D-Glucose 6-phosphate <=> beta-D-Fructose 6-phosphate (R02740, EC 5.3.1.9). Catalysed by glucose-6-phosphate isomerase: REIFOR_02606.
  4-Hydroxybenzoate <=> Phenol. 4-Hydroxybenzoate <=> Phenol + CO2 (R01238, EC 4.1.1.61). Catalysed by flavin prenyltransferase: REIFOR_00442.
  Phenol <=> Catechol. Phenol + Oxygen + NADPH + H+ <=> Catechol + NADP+ + H2O (R00815, EC 1.14.13.7). Catalysed by phenol 2-monooxygenase (NADPH): REIFOR_02480.
  3,4-Dihydroxybenzoate <=> 4-Carboxy-2-hydroxymuconate semialdehyde. 3,4-Dihydroxybenzoate + Oxygen <=> 4-Carboxy-2-hydroxymuconate semialdehyde (R01632, EC 1.13.11.8). Catalysed by protocatechuate 4,5-dioxygenase, alpha chain: ligA (REIFOR_00545); protocatechuate 4,5-dioxygenase, beta chain: ligB (REIFOR_00546).
  4-Hydroxybenzoate <=> 3,4-Dihydroxybenzoate. 4-Hydroxybenzoate + Oxygen + NADPH + H+ <=> 3,4-Dihydroxybenzoate + NADP+ + H2O (R01298, EC 1.14.13.2). Catalysed by p-hydroxybenzoate 3-monooxygenase: REIFOR_00554.
  Methylamine <=> N-Methyl-L-glutamate. Methylamine + L-Glutamate <=> Ammonia + N-Methyl-L-glutamate (R01586, EC 2.1.1.21). Catalysed by methylamine---glutamate N-methyltransferase subunit C: REIFOR_02451.
  3-Cresol <=> 2,3-Dihydroxytoluene. 3-Cresol + Oxygen + NADPH + H+ <=> 2,3-Dihydroxytoluene + NADP+ + H2O (R03566, EC 1.14.13.7). Catalysed by phenol 2-monooxygenase (NADPH): REIFOR_02480.
  D-Gluconic acid <=> 6-Phospho-D-gluconate. ATP + D-Gluconic acid <=> ADP + 6-Phospho-D-gluconate (R01737, EC 2.7.1.12). Catalysed by gluconokinase: REIFOR_01241, REIFOR_02501.
  L-Aspartate 4-semialdehyde <=> (2S,4S)-4-Hydroxy-2,3,4,5-tetrahydrodipicolinate. L-Aspartate 4-semialdehyde + Pyruvate <=> (2S,4S)-4-Hydroxy-2,3,4,5-tetrahydrodipicolinate + H2O (R10147, EC 4.3.3.7). Catalysed by 4-hydroxy-tetrahydrodipicolinate synthase: REIFOR_01038.
  2-Hydroxy-5-carboxymethylmuconate semialdehyde <=> 5-Carboxymethyl-2-hydroxymuconate. 2-Hydroxy-5-carboxymethylmuconate semialdehyde + NADP+ + H2O <=> 5-Carboxymethyl-2-hydroxymuconate + NADPH + H+ (R04419, EC 1.1.1.312). Catalysed by 2-hydroxy-4-carboxymuconate semialdehyde hemiacetal dehydrogenase: REIFOR_00532.
  3-Hydroxypimeloyl-CoA <=> 3-Oxopimeloyl-CoA. 3-Hydroxypimeloyl-CoA + NAD+ <=> 3-Oxopimeloyl-CoA + NADH + H+ (R05305, EC 1.1.1.35). Catalysed by 3-hydroxyacyl-CoA dehydrogenase / enoyl-CoA hydratase / 3-hydroxybutyryl-CoA epimerase / enoyl-CoA isomerase: REIFOR_01555.
  3-Oxopimeloyl-CoA <=> Glutaryl-CoA. 3-Oxopimeloyl-CoA + CoA <=> Glutaryl-CoA + Acetyl-CoA (R05586, EC 2.3.1.16). Catalysed by acetyl-CoA acyltransferase: REIFOR_01556.
  Xanthine <=> Urate. Xanthine + NAD+ + H2O <=> Urate + NADH + H+ (R02103, EC 1.17.1.4). Catalysed by xanthine dehydrogenase small subunit: REIFOR_02794; xanthine dehydrogenase large subunit: REIFOR_02793.
  5-Hydroxyisourate <=> 5-Hydroxy-2-oxo-4-ureido-2,5-dihydro-1H-imidazole-5-carboxylate. 5-Hydroxyisourate + H2O <=> 5-Hydroxy-2-oxo-4-ureido-2,5-dihydro-1H-imidazole-5-carboxylate (R06601, EC 3.5.2.17). Catalysed by 5-hydroxyisourate hydrolase: REIFOR_02789.
  5-Hydroxy-2-oxo-4-ureido-2,5-dihydro-1H-imidazole-5-carboxylate <=> (S)-Allantoin. 5-Hydroxy-2-oxo-4-ureido-2,5-dihydro-1H-imidazole-5-carboxylate <=> (S)-Allantoin + CO2 (R06604, EC 4.1.1.97). Catalysed by 2-oxo-4-hydroxy-4-carboxy-5-ureidoimidazoline decarboxylase: REIFOR_02790.
  (S)-Allantoin <=> Allantoate. (S)-Allantoin + H2O <=> Allantoate (R02425, EC 3.5.2.5). Catalysed by allantoinase: alc (REIFOR_02791).
  Allantoate <=> (S)-Ureidoglycolate + Urea. Allantoate + H2O <=> (S)-Ureidoglycolate + Urea (R02422, EC 3.5.3.4). Catalysed by allantoicase: alc (REIFOR_01339).
  Urea <=> HCO3- + Ammonia. Urea + 2 H2O <=> HCO3- + 2 Ammonia (R13420, EC 3.5.1.5). Catalysed by urease subunit alpha: REIFOR_00713; urease subunit beta: REIFOR_00712; urease subunit gamma: REIFOR_00711.
  Ammonia <=> L-Glutamine. ATP + L-Glutamate + Ammonia <=> ADP + Orthophosphate + L-Glutamine (R00253, EC 6.3.1.2). Catalysed by glutamine synthetase: REIFOR_00605, REIFOR_00607, REIFOR_00885, glnN (REIFOR_02309).
  Sulfate <=> Adenylyl sulfate. ADP + Sulfate <=> Orthophosphate + Adenylyl sulfate (R00530, EC 2.7.7.5). Catalysed by sulfate adenylyltransferase (ADP) / ATP adenylyltransferase: REIFOR_03314.
  3'-Phosphoadenylyl sulfate <=> Adenylyl sulfate. 3'-Phosphoadenylyl sulfate + H2O <=> Adenylyl sulfate + Orthophosphate (R00508, EC 3.1.3.7). Catalysed by 3'(2'), 5'-bisphosphate nucleotidase: REIFOR_03195.
  O-Succinyl-L-homoserine + Hydrogen sulfide <=> L-Homocysteine + Succinate (R01288, EC 2.5.1.-). Catalysed by O-succinylhomoserine sulfhydrylase: REIFOR_00806.
  Hydrogen sulfide <=> Polysulfide. n Hydrogen sulfide + n Quinone <=> Polysulfide + n Hydroquinone (R10152, EC 1.8.5.4). Catalysed by sulfide:quinone oxidoreductase: REIFOR_01259.
  S-Sulfanylglutathione <=> Sulfite. S-Sulfanylglutathione + Oxygen + H2O <=> Glutathione + Sulfite (R08678, EC 1.13.11.18). Catalysed by sulfur dioxygenase: REIFOR_00098.
  Thiosulfate <=> Sulfite. Thiosulfate + Cyanide ion <=> Sulfite + Thiocyanate (R01931, EC 2.8.1.1). Catalysed by thiosulfate/3-mercaptopyruvate sulfurtransferase: REIFOR_01077; thiosulfate sulfurtransferase: REIFOR_00846, REIFOR_01609, REIFOR_02725.
  Parapyruvate <=> Pyruvate. Parapyruvate <=> 2 Pyruvate (R00008, EC 4.1.3.17). Catalysed by 4-hydroxy-4-methyl-2-oxoglutarate aldolase: REIFOR_00529.
  D-Glucose 1-phosphate <=> UDP-glucose. UTP + D-Glucose 1-phosphate <=> Diphosphate + UDP-glucose (R00289, EC 2.7.7.9). Catalysed by UTP--glucose-1-phosphate uridylyltransferase: REIFOR_02285.
  UDP-glucose <=> UDP-glucuronate. UDP-glucose + H2O + 2 NAD+ <=> UDP-glucuronate + 2 NADH + 2 H+ (R00286, EC 1.1.1.22). Catalysed by UDPglucose 6-dehydrogenase: REIFOR_01446.
  4-Carboxy-4-hydroxy-2-oxoadipate <=> Pyruvate + Oxaloacetate. 4-Carboxy-4-hydroxy-2-oxoadipate <=> Oxaloacetate + Pyruvate (R00350, EC 4.1.3.17). Catalysed by 4-hydroxy-4-methyl-2-oxoglutarate aldolase: REIFOR_00529.
  O-Phospho-L-serine <=> L-Serine. O-Phospho-L-serine + H2O <=> L-Serine + Orthophosphate (R00582, EC 3.1.3.3). Catalysed by phosphoserine phosphatase: REIFOR_00870; phosphoserine / homoserine phosphotransferase: REIFOR_01700.
  (R)-Lactate <=> Pyruvate. (R)-Lactate + NAD+ <=> Pyruvate + NADH + H+ (R00704, EC 1.1.1.28). Catalysed by D-lactate dehydrogenase: REIFOR_01754.
  Ethanol <=> Acetaldehyde. Ethanol + NAD+ <=> Acetaldehyde + NADH + H+ (R00754, EC 1.1.1.1). Catalysed by acetaldehyde dehydrogenase / alcohol dehydrogenase: REIFOR_03045.
  D-Fructose 1-phosphate <=> Glycerone phosphate. D-Fructose 1-phosphate <=> Glycerone phosphate + D-Glyceraldehyde (R02568, EC 4.1.2.13). Catalysed by fructose-bisphosphate aldolase, class II: REIFOR_03212, REIFOR_03262.
  alpha-D-Glucose <=> beta-D-Glucose (R01602, EC 5.1.3.3). Catalysed by aldose 1-epimerase: REIFOR_02115.
  beta-D-Glucose <=> beta-D-Glucose 6-phosphate. ATP + beta-D-Glucose <=> ADP + beta-D-Glucose 6-phosphate (R01600, EC 2.7.1.2). Catalysed by glucokinase: REIFOR_02277.
  alpha-D-Glucose <=> alpha-D-Glucose 6-phosphate. ATP + alpha-D-Glucose <=> ADP + alpha-D-Glucose 6-phosphate (R01786, EC 2.7.1.2). Catalysed by glucokinase: REIFOR_02277.
  Butanal <=> Butanoyl-CoA. Butanal + CoA + NAD+ <=> Butanoyl-CoA + NADH + H+ (R01172, EC 1.2.1.10). Catalysed by acetaldehyde dehydrogenase / alcohol dehydrogenase: REIFOR_03045.
  Butanoyl-CoA <=> Crotonoyl-CoA. Butanoyl-CoA + NAD+ <=> Crotonoyl-CoA + NADH + H+ (R01171, EC 1.3.1.44). Catalysed by enoyl-[acyl-carrier protein] reductase / trans-2-enoyl-CoA reductase (NAD+): REIFOR_01581.
  myo-Inositol <=> 2,4,6/3,5-Pentahydroxycyclohexanone. myo-Inositol + NAD+ <=> 2,4,6/3,5-Pentahydroxycyclohexanone + NADH + H+ (R01183, EC 1.1.1.18). Catalysed by myo-inositol 2-dehydrogenase / D-chiro-inositol 1-dehydrogenase: REIFOR_00063, iolG1 (REIFOR_03270).
  2,4,6/3,5-Pentahydroxycyclohexanone <=> 3D-3,5/4-Trihydroxycyclohexane-1,2-dione. 2,4,6/3,5-Pentahydroxycyclohexanone <=> 3D-3,5/4-Trihydroxycyclohexane-1,2-dione + H2O (R02782, EC 4.2.1.44). Catalysed by inosose dehydratase: iolE (REIFOR_00595), iolE (REIFOR_02760), iolE (REIFOR_03267), REIFOR_03278.
  3D-3,5/4-Trihydroxycyclohexane-1,2-dione <=> 5-Deoxy-D-glucuronate. 3D-3,5/4-Trihydroxycyclohexane-1,2-dione + H2O <=> 5-Deoxy-D-glucuronate (R08603, EC 3.7.1.22). Catalysed by 3D-(3,5/4)-trihydroxycyclohexane-1,2-dione acylhydrolase (decyclizing): REIFOR_03265.
  5-Deoxy-D-glucuronate <=> 2-Deoxy-5-keto-D-gluconic acid (R08503, EC 5.3.1.30). Catalysed by 5-deoxy-glucuronate isomerase: iolB (REIFOR_03263), iolB (REIFOR_03276).
  2-Deoxy-5-keto-D-gluconic acid <=> 2-Deoxy-5-keto-D-gluconic acid 6-phosphate. 2-Deoxy-5-keto-D-gluconic acid + ATP <=> 2-Deoxy-5-keto-D-gluconic acid 6-phosphate + ADP (R05661, EC 2.7.1.92). Catalysed by 5-dehydro-2-deoxygluconokinase: REIFOR_03264, REIFOR_03277.
  Benzoyl phosphate <=> Benzoate. Benzoyl phosphate + H2O <=> Benzoate + Orthophosphate (R01421, EC 3.6.1.7). Catalysed by acylphosphatase: REIFOR_01017.
  Pyridoxamine <=> Pyridoxal. Pyridoxamine + H2O + Oxygen <=> Pyridoxal + Ammonia + Hydrogen peroxide (R01710, EC 1.4.3.5). Catalysed by pyridoxamine 5'-phosphate oxidase: REIFOR_03298.
  Pyridoxine <=> Pyridoxal. Pyridoxine + Oxygen <=> Pyridoxal + Hydrogen peroxide (R01711, EC 1.4.3.5). Catalysed by pyridoxamine 5'-phosphate oxidase: REIFOR_03298.
  L-Homoserine <=> O-Phospho-L-homoserine. ATP + L-Homoserine <=> ADP + O-Phospho-L-homoserine (R01771, EC 2.7.1.39). Catalysed by phosphoserine / homoserine phosphotransferase: REIFOR_01700; homoserine kinase type II: REIFOR_02882.
  O-Phospho-L-homoserine <=> L-Threonine. O-Phospho-L-homoserine + H2O <=> L-Threonine + Orthophosphate (R01466, EC 4.2.3.1). Catalysed by threonine synthase: REIFOR_02200.
  L-Threonine <=> Glycine. L-Threonine <=> Glycine + Acetaldehyde (R00751, EC 4.1.2.48). Catalysed by threonine aldolase: REIFOR_02915.
  L-Homoserine <=> L-Aspartate 4-semialdehyde. L-Homoserine + NAD+ <=> L-Aspartate 4-semialdehyde + NADH + H+ (R01773, EC 1.1.1.3). Catalysed by homoserine dehydrogenase: REIFOR_02201.
  L-Homoserine <=> L-Aspartate 4-semialdehyde. L-Homoserine + NADP+ <=> L-Aspartate 4-semialdehyde + NADPH + H+ (R01775, EC 1.1.1.3). Catalysed by homoserine dehydrogenase: REIFOR_02201.
  L-Homoserine <=> O-Succinyl-L-homoserine. Succinyl-CoA + L-Homoserine <=> CoA + O-Succinyl-L-homoserine (R01777, EC 2.3.1.46). Catalysed by homoserine O-acetyltransferase/O-succinyltransferase: REIFOR_00322.
  2,4-Diketo-3-deoxy-L-fuconate <=> (S)-Lactate. 2,4-Diketo-3-deoxy-L-fuconate + H2O <=> (S)-Lactate + Pyruvate (R10691, EC 3.7.1.26). Catalysed by 2,4-didehydro-3-deoxy-L-rhamnonate hydrolase: REIFOR_00746.
  N-Succinyl-LL-2,6-diaminoheptanedioate <=> LL-2,6-Diaminoheptanedioate. N-Succinyl-LL-2,6-diaminoheptanedioate + H2O <=> Succinate + LL-2,6-Diaminoheptanedioate (R02734, EC 3.5.1.18). Catalysed by succinyl-diaminopimelate desuccinylase: dapE (REIFOR_01223).
  LL-2,6-Diaminoheptanedioate <=> meso-2,6-Diaminoheptanedioate (R02735, EC 5.1.1.7). Catalysed by diaminopimelate epimerase: dapF (REIFOR_00170).
  meso-2,6-Diaminoheptanedioate <=> L-Lysine. meso-2,6-Diaminoheptanedioate <=> L-Lysine + CO2 (R00451, EC 4.1.1.20). Catalysed by diaminopimelate decarboxylase: lysA (REIFOR_00171).
  D-Fructose <=> D-Fructose 1-phosphate. Protein N(pi)-phospho-L-histidine + D-Fructose <=> Protein histidine + D-Fructose 1-phosphate (R03232, EC 2.7.1.202). Catalysed by fructose PTS system EIIA component: REIFOR_03092.
  2-Carboxy-2,5-dihydro-5-oxofuran-2-acetate <=> 2-Oxo-2,3-dihydrofuran-5-acetate. 2-Carboxy-2,5-dihydro-5-oxofuran-2-acetate <=> 2-Oxo-2,3-dihydrofuran-5-acetate + CO2 (R03470, EC 4.1.1.44). Catalysed by 4-carboxymuconolactone decarboxylase: REIFOR_00610.
  7-Methyl-3-oxo-6-octenoyl-CoA <=> 5-Methylhex-4-enoyl-CoA + Acetyl-CoA. 7-Methyl-3-oxo-6-octenoyl-CoA + CoA <=> 5-Methylhex-4-enoyl-CoA + Acetyl-CoA (R08091, EC 2.3.1.16). Catalysed by acetyl-CoA acyltransferase: REIFOR_01556.
  (2E)-5-Methylhexa-2,4-dienoyl-CoA <=> 3-Hydroxy-5-methylhex-4-enoyl-CoA. (2E)-5-Methylhexa-2,4-dienoyl-CoA + H2O <=> 3-Hydroxy-5-methylhex-4-enoyl-CoA (R08093, EC 4.2.1.17). Catalysed by 3-hydroxyacyl-CoA dehydrogenase / enoyl-CoA hydratase / 3-hydroxybutyryl-CoA epimerase / enoyl-CoA isomerase: REIFOR_01555.
  3-Hydroxy-5-methylhex-4-enoyl-CoA <=> 5-Methyl-3-oxo-4-hexenoyl-CoA. 3-Hydroxy-5-methylhex-4-enoyl-CoA + NAD+ <=> 5-Methyl-3-oxo-4-hexenoyl-CoA + NADH + H+ (R08094, EC 1.1.1.35). Catalysed by 3-hydroxyacyl-CoA dehydrogenase / enoyl-CoA hydratase / 3-hydroxybutyryl-CoA epimerase / enoyl-CoA isomerase: REIFOR_01555.
  5-Methyl-3-oxo-4-hexenoyl-CoA <=> 3-Methylcrotonyl-CoA. 5-Methyl-3-oxo-4-hexenoyl-CoA + CoA <=> 3-Methylcrotonyl-CoA + Acetyl-CoA (R08095, EC 2.3.1.16). Catalysed by acetyl-CoA acyltransferase: REIFOR_01556.
  O-Phospho-L-serine <=> 3-Phosphonooxypyruvate. O-Phospho-L-serine + 2-Oxoglutarate <=> 3-Phosphonooxypyruvate + L-Glutamate (R04173, EC 2.6.1.52). Catalysed by phosphoserine aminotransferase: REIFOR_00925.
  2,3,4,5-Tetrahydrodipicolinate <=> (2S,4S)-4-Hydroxy-2,3,4,5-tetrahydrodipicolinate. 2,3,4,5-Tetrahydrodipicolinate + NAD+ + H2O <=> (2S,4S)-4-Hydroxy-2,3,4,5-tetrahydrodipicolinate + NADH + H+ (R04198, EC 1.17.1.8). Catalysed by 4-hydroxy-tetrahydrodipicolinate reductase: REIFOR_02892.
  2,3,4,5-Tetrahydrodipicolinate <=> (2S,4S)-4-Hydroxy-2,3,4,5-tetrahydrodipicolinate. 2,3,4,5-Tetrahydrodipicolinate + NADP+ + H2O <=> (2S,4S)-4-Hydroxy-2,3,4,5-tetrahydrodipicolinate + NADPH + H+ (R04199, EC 1.17.1.8). Catalysed by 4-hydroxy-tetrahydrodipicolinate reductase: REIFOR_02892.
  Protoanemonin <=> cis-Acetylacrylate. Protoanemonin + H2O <=> cis-Acetylacrylate (R05510, EC 3.1.1.45). Catalysed by carboxymethylenebutenolidase: REIFOR_02775.
  2-Hydroxy-2-hydropyrone-4,6-dicarboxylate <=> 2-Pyrone-4,6-dicarboxylate. 2-Hydroxy-2-hydropyrone-4,6-dicarboxylate + NAD+ <=> 2-Pyrone-4,6-dicarboxylate + NADH + H+ (R04278, EC 1.1.1.312). Catalysed by 2-hydroxy-4-carboxymuconate semialdehyde hemiacetal dehydrogenase: REIFOR_00532.
  2-Pyrone-4,6-dicarboxylate <=> (1E)-4-Oxobut-1-ene-1,2,4-tricarboxylate. 2-Pyrone-4,6-dicarboxylate + H2O <=> (1E)-4-Oxobut-1-ene-1,2,4-tricarboxylate (R04277, EC 3.1.1.57). Catalysed by 2-pyrone-4,6-dicarboxylate lactonase: REIFOR_00531.
  2-Hydroxy-2-hydropyrone-4,6-dicarboxylate <=> 2-Pyrone-4,6-dicarboxylate. 2-Hydroxy-2-hydropyrone-4,6-dicarboxylate + NADP+ <=> 2-Pyrone-4,6-dicarboxylate + NADPH + H+ (R04279, EC 1.1.1.312). Catalysed by 2-hydroxy-4-carboxymuconate semialdehyde hemiacetal dehydrogenase: REIFOR_00532.
  2,3,4,5-Tetrahydrodipicolinate <=> N-Succinyl-2-L-amino-6-oxoheptanedioate. Succinyl-CoA + 2,3,4,5-Tetrahydrodipicolinate + H2O <=> CoA + N-Succinyl-2-L-amino-6-oxoheptanedioate (R04365, EC 2.3.1.117). Catalysed by 2,3,4,5-tetrahydropyridine-2,6-dicarboxylate N-succinyltransferase: REIFOR_00930.
  N-Succinyl-LL-2,6-diaminoheptanedioate <=> N-Succinyl-2-L-amino-6-oxoheptanedioate. N-Succinyl-LL-2,6-diaminoheptanedioate + 2-Oxoglutarate <=> N-Succinyl-2-L-amino-6-oxoheptanedioate + L-Glutamate (R04475, EC 2.6.1.17). Catalysed by N-succinyldiaminopimelate aminotransferase: REIFOR_00932.
  4-Carboxy-4-hydroxy-2-oxoadipate <=> (1E,3E)-4-Hydroxybuta-1,3-diene-1,2,4-tricarboxylate. 4-Carboxy-4-hydroxy-2-oxoadipate <=> (1E)-4-Oxobut-1-ene-1,2,4-tricarboxylate + H2O (R04478, EC 4.2.1.83). Catalysed by 4-oxalmesaconate hydratase: REIFOR_00547.
  (1E,3E)-4-Hydroxybuta-1,3-diene-1,2,4-tricarboxylate <=> (1E)-4-Oxobut-1-ene-1,2,4-tricarboxylate. (1E)-4-Oxobut-1-ene-1,2,4-tricarboxylate <=> (1E,3E)-4-Hydroxybuta-1,3-diene-1,2,4-tricarboxylate (R07839, EC 5.3.2.8). Catalysed by 4-oxalomesaconate tautomerase: prpF (REIFOR_00530).
  cis-4-Carboxymethylenebut-2-en-4-olide <=> 2-Maleylacetate. cis-4-Carboxymethylenebut-2-en-4-olide + H2O <=> 2-Maleylacetate (R03893, EC 3.1.1.45). Catalysed by carboxymethylenebutenolidase: REIFOR_02775.
  Chloroacetaldehyde <=> Chloroacetic acid. Chloroacetaldehyde + NAD+ + H2O <=> Chloroacetic acid + NADH + H+ (R05286, EC 1.2.1.3). Catalysed by aldehyde dehydrogenase (NAD+): REIFOR_01351.
  Chloroacetic acid <=> Glycolate. Chloroacetic acid + H2O <=> Glycolate + Hydrochloric acid (R05287, EC 3.8.1.2, 3.8.1.3). Catalysed by 2-haloacid dehalogenase: REIFOR_01383; haloacetate dehalogenase: REIFOR_01298.
  trans-3-Chloro-2-propene-1-ol <=> trans-3-Chloroallyl aldehyde. trans-3-Chloro-2-propene-1-ol + NAD+ <=> trans-3-Chloroallyl aldehyde + NADH + H+ (R05233, EC 1.1.1.1). Catalysed by acetaldehyde dehydrogenase / alcohol dehydrogenase: REIFOR_03045.
  trans-3-Chloroallyl aldehyde <=> trans-3-Chloroacrylic acid. trans-3-Chloroallyl aldehyde + H2O <=> trans-3-Chloroacrylic acid + 2 H+ (R05237, EC 1.2.1.3). Catalysed by aldehyde dehydrogenase (NAD+): REIFOR_01351.
  cis-3-Chloro-2-propene-1-ol <=> cis-3-Chloroallyl aldehyde. cis-3-Chloro-2-propene-1-ol + NAD+ <=> cis-3-Chloroallyl aldehyde + NADH + H+ (R05234, EC 1.1.1.1). Catalysed by acetaldehyde dehydrogenase / alcohol dehydrogenase: REIFOR_03045.
  cis-3-Chloroallyl aldehyde <=> cis-3-Chloroacrylic acid. cis-3-Chloroallyl aldehyde + H2O <=> cis-3-Chloroacrylic acid + 2 H+ (R05238, EC 1.2.1.3). Catalysed by aldehyde dehydrogenase (NAD+): REIFOR_01351.
  Benzoylacetyl-CoA <=> Benzoyl-CoA. Benzoylacetyl-CoA + CoA <=> Benzoyl-CoA + Acetyl-CoA (R05506, EC 2.3.1.16). Catalysed by acetyl-CoA acyltransferase: REIFOR_01556.
  cis-2-Chloro-4-carboxymethylenebut-2-en-1,4-olide <=> 2-Chloromaleylacetate. cis-2-Chloro-4-carboxymethylenebut-2-en-1,4-olide + H2O <=> 2-Chloromaleylacetate (R05511, EC 3.1.1.45). Catalysed by carboxymethylenebutenolidase: REIFOR_02775.
  trans-4-Carboxymethylenebut-2-en-4-olide <=> 2-Maleylacetate. trans-4-Carboxymethylenebut-2-en-4-olide + H2O <=> 2-Maleylacetate (R06838, EC 3.1.1.45). Catalysed by carboxymethylenebutenolidase: REIFOR_02775.
  Urea-1-carboxylate <=> CO2. Urea-1-carboxylate + H2O <=> 2 CO2 + 2 Ammonia (R00005, EC 3.5.1.54). Catalysed by allophanate hydrolase: REIFOR_00286.
  Biuret <=> Urea-1-carboxylate. Biuret + H2O <=> Urea-1-carboxylate + Ammonia (R05563, EC 3.5.1.84). Catalysed by biuret amidohydrolase: entB (REIFOR_00277).
  2,5-Dichloro-carboxymethylenebut-2-en-4-olide <=> 2,5-Dichloro-4-oxohex-2-enedioate. 2,5-Dichloro-carboxymethylenebut-2-en-4-olide + H2O <=> 2,5-Dichloro-4-oxohex-2-enedioate (R06835, EC 3.1.1.45). Catalysed by carboxymethylenebutenolidase: REIFOR_02775.
  1-Hydroxymethylnaphthalene <=> 1-Naphthaldehyde. 1-Hydroxymethylnaphthalene + NAD+ <=> 1-Naphthaldehyde + NADH + H+ (R06917, EC 1.1.1.1). Catalysed by acetaldehyde dehydrogenase / alcohol dehydrogenase: REIFOR_03045.
  (2-Naphthyl)methanol <=> 2-Naphthaldehyde. (2-Naphthyl)methanol + NAD+ <=> 2-Naphthaldehyde + NADH + H+ (R06927, EC 1.1.1.1). Catalysed by acetaldehyde dehydrogenase / alcohol dehydrogenase: REIFOR_03045.
  5-Fluoromuconolactone <=> 2-Maleylacetate. 5-Fluoromuconolactone + H2O <=> 2-Maleylacetate + Hydrofluoric acid (R08120, EC 3.1.1.45). Catalysed by carboxymethylenebutenolidase: REIFOR_02775.
  4-Fluoromuconolactone <=> 2-Maleylacetate. 4-Fluoromuconolactone + H2O <=> 2-Maleylacetate + Hydrofluoric acid (R08121, EC 3.1.1.45). Catalysed by carboxymethylenebutenolidase: REIFOR_02775.
  L-Fucose <=> L-Fucono-1,5-lactone. L-Fucose + NAD+ <=> L-Fucono-1,5-lactone + NADH + H+ (R08926, EC 1.1.1.122). Catalysed by D-threo-aldose 1-dehydrogenase: REIFOR_00745.
  L-Fucono-1,5-lactone <=> L-Fuconate. L-Fucono-1,5-lactone + H2O <=> L-Fuconate (R10689, EC 3.1.1.120). Catalysed by L-fucono-1,5-lactonase: REIFOR_00754.
  2-Dehydro-3-deoxy-L-fuconate <=> 2,4-Diketo-3-deoxy-L-fuconate. 2-Dehydro-3-deoxy-L-fuconate + NAD+ <=> 2,4-Diketo-3-deoxy-L-fuconate + NADH + H+ (R10690, EC 1.1.1.434). Catalysed by 2-dehydro-3-deoxy-L-fuconate 4-dehydrogenase: REIFOR_00750.
  2,3,5-Trichlorodienelactone <=> 2,3,5-Trichloromaleylacetate. 2,3,5-Trichlorodienelactone + H2O <=> 2,3,5-Trichloromaleylacetate (R09136, EC 3.1.1.45). Catalysed by carboxymethylenebutenolidase: REIFOR_02775.
  3-Chloro-2-methyldienelactone <=> 3-Chloro-2-methylmaleylacetate. 3-Chloro-2-methyldienelactone + H2O <=> 3-Chloro-2-methylmaleylacetate (R09220, EC 3.1.1.45). Catalysed by carboxymethylenebutenolidase: REIFOR_02775.
  2-Chloro-5-methyl-cis-dienelactone <=> 2-Chloro-5-methylmaleylacetate. 2-Chloro-5-methyl-cis-dienelactone + H2O <=> 2-Chloro-5-methylmaleylacetate (R09222, EC 3.1.1.45). Catalysed by carboxymethylenebutenolidase: REIFOR_02775.
  3-O-Methylgallate <=> 2-Pyrone-4,6-dicarboxylate. 3-O-Methylgallate + Oxygen <=> 2-Pyrone-4,6-dicarboxylate + Methanol (R04280, EC 1.13.11.8). Catalysed by protocatechuate 4,5-dioxygenase, alpha chain: ligA; protocatechuate 4,5-dioxygenase, beta chain: ligB.
  Gallate <=> (1E)-4-Oxobut-1-ene-1,2,4-tricarboxylate. Gallate + Oxygen <=> (1E)-4-Oxobut-1-ene-1,2,4-tricarboxylate (R09565, EC 1.13.11.8). Catalysed by protocatechuate 4,5-dioxygenase, alpha chain: ligA; protocatechuate 4,5-dioxygenase, beta chain: ligB.
  3-O-Methylgallate <=> 4-Carboxy-2-hydroxy-6-methoxy-6-oxohexa-2,4-dienoate. 3-O-Methylgallate + Oxygen <=> 4-Carboxy-2-hydroxy-6-methoxy-6-oxohexa-2,4-dienoate (R09272, EC 1.13.11.8). Catalysed by protocatechuate 4,5-dioxygenase, alpha chain: ligA; protocatechuate 4,5-dioxygenase, beta chain: ligB.
  1D-chiro-Inositol <=> 1-Keto-D-chiro-inositol. 1D-chiro-Inositol + NAD+ <=> 1-Keto-D-chiro-inositol + NADH + H+ (R09951, EC 1.1.1.369). Catalysed by myo-inositol 2-dehydrogenase / D-chiro-inositol 1-dehydrogenase: REIFOR_00063, iolG1.
  Oxamate <=> Ammonia + Oxalate. Oxamate + H2O <=> Oxalate + Ammonia (R11617, EC 3.5.1.126). Catalysed by oxamate amidohydrolase: REIFOR_00288.
  3,24-Dioxocholest-4-en-26-oyl-CoA <=> 3-Oxochol-4-en-24-oyl-CoA. 3,24-Dioxocholest-4-en-26-oyl-CoA + CoA <=> 3-Oxochol-4-en-24-oyl-CoA + Propanoyl-CoA (R13467, EC 2.3.1.16). Catalysed by acetyl-CoA acyltransferase: REIFOR_01556.
  3,22-Dioxochol-4-en-24-oyl-CoA <=> 3-Oxopregnene-20-carboxyl-CoA. 3,22-Dioxochol-4-en-24-oyl-CoA + CoA <=> 3-Oxopregnene-20-carboxyl-CoA + Acetyl-CoA (R13471, EC 2.3.1.16). Catalysed by acetyl-CoA acyltransferase: REIFOR_01556.
  3-[(3aS,4S,5R,7aS)-5-Hydroxy-7a-methyl-1-oxooctahydro-1H-inden-4-yl]-3-oxopropanoyl-CoA <=> (3aS,4S,5R,7aS)-5-Hydroxy-7a-methyl-1-oxooctahydro-1H-indene-4-carboxyl-CoA + Acetyl-CoA. 3-[(3aS,4S,5R,7aS)-5-Hydroxy-7a-methyl-1-oxooctahydro-1H-inden-4-yl]-3-oxopropanoyl-CoA + CoA <=> (3aS,4S,5R,7aS)-5-Hydroxy-7a-methyl-1-oxooctahydro-1H-indene-4-carboxyl-CoA + Acetyl-CoA (R13479, EC 2.3.1.16). Catalysed by acetyl-CoA acyltransferase: REIFOR_01556.
  9-Carboxy-6-methyl-3,7-dioxononanoyl-CoA <=> 7-Carboxy-4-methyl-5-oxoheptanoyl-CoA. 9-Carboxy-6-methyl-3,7-dioxononanoyl-CoA + CoA <=> 7-Carboxy-4-methyl-5-oxoheptanoyl-CoA + Acetyl-CoA (R13483, EC 2.3.1.16). Catalysed by acetyl-CoA acyltransferase: REIFOR_01556.
  Triuret <=> 1-Carboxybiuret. Triuret + H2O <=> 1-Carboxybiuret + Ammonia (R13636, EC 3.5.2.-). Catalysed by triuret hydrolase: entB (REIFOR_00279).

Other genes on the map
  fucU (REIFOR_00753): fucose operon FucU protein [K02431; EC 5.1.3.29]

Modules complete in this genome
  Ectoine biosynthesis, aspartate => ectoine (M00033)
  Pentose phosphate pathway (Pentose phosphate cycle) (M00004)
  Pentose phosphate pathway, oxidative phase, glucose-6P => ribulose-5P (M00006)
  Pentose phosphate pathway, non-oxidative phase, fructose-6P => ribose-5P (M00007)
  Entner-Doudoroff pathway, glucose-6P => glyceraldehyde-3P + pyruvate (M00008)
  Dissimilatory nitrate reduction, nitrate => ammonia (M00530)
  Sulfur oxidation, SOX system, thiosulfate => sulfate (M00595)
  Methylcitrate cycle (M00982)
